Pathway: Biosynthesis of secondary metabolites - Bifidobacterium animalis subsp. lactis B420 (part 2 of 2)
KEGG pathway blw01110
Organism: Bifidobacterium animalis subsp. lactis B420 (Prokaryotes > Bacteria > Actinomycetota > Bifidobacterium)
Genes are placed on KEGG's reference pathway by orthology. The organism may not use every step.

Further reactions
- Dimethylallyl diphosphate <=> tRNA containing 6-isopentenyladenosine. Dimethylallyl diphosphate + tRNA adenine <=> Diphosphate + tRNA containing 6-isopentenyladenosine (R01122, EC 2.5.1.75). Catalysed by tRNA dimethylallyltransferase: W7Y_1120.
- Dimethylallyl diphosphate <=> 1-Hydroxy-2-methyl-2-butenyl 4-diphosphate. Dimethylallyl diphosphate + 2 Oxidized ferredoxin + H2O <=> 1-Hydroxy-2-methyl-2-butenyl 4-diphosphate + 2 Reduced ferredoxin + 2 H+ (R08210, EC 1.17.7.4). Catalysed by 4-hydroxy-3-methylbut-2-en-1-yl diphosphate reductase: W7Y_1165.
- Isochorismate <=> Salicylate. Isochorismate <=> Salicylate + Pyruvate (R06602, EC 4.2.99.21). Catalysed by isochorismate pyruvate lyase: W7Y_0963.
- Diacetyl <=> (S)-Acetoin. Diacetyl + NADH + H+ <=> (S)-Acetoin + NAD+ (R09078, EC 1.1.1.304). Catalysed by meso-butanediol dehydrogenase / (S,S)-butanediol dehydrogenase / diacetyl reductase: W7Y_0730.
- L-Valine <=> 3-Methyl-2-oxobutanoic acid. L-Valine + Pyruvate <=> 3-Methyl-2-oxobutanoic acid + L-Alanine (R01215, EC 2.6.1.66). Catalysed by alanine-synthesizing transaminase: W7Y_0849.
- 2-Oxoglutarate <=> Succinyl-CoA. 2-Oxoglutarate + CoA + NAD+ <=> Succinyl-CoA + CO2 + NADH + H+ (R08549, EC 1.2.1.105). Catalysed by dihydrolipoyl dehydrogenase: W7Y_0704.
- L-Glutamate <=> 2-Oxoglutarate. 2 L-Glutamate + NADP+ <=> L-Glutamine + 2-Oxoglutarate + NADPH + H+ (R00114, EC 1.4.1.13). Catalysed by glutamate synthase (NADPH) large chain: W7Y_0894; glutamate synthase (NADPH) small chain: W7Y_0893.
- L-Glutamate <=> L-Glutamyl 5-phosphate. ATP + L-Glutamate <=> ADP + L-Glutamyl 5-phosphate (R00239, EC 2.7.2.11). Catalysed by glutamate 5-kinase: W7Y_0306.
- L-Glutamate <=> N-Acetyl-L-glutamate. Acetyl-CoA + L-Glutamate <=> CoA + N-Acetyl-L-glutamate (R00259, EC 2.3.1.1). Catalysed by glutamate N-acetyltransferase / amino-acid N-acetyltransferase: W7Y_0723; N-acetylglutamate synthase: W7Y_0875.
- N-Acetyl-L-glutamate <=> N-Acetyl-L-glutamate 5-phosphate. ATP + N-Acetyl-L-glutamate <=> ADP + N-Acetyl-L-glutamate 5-phosphate (R02649, EC 2.7.2.8). Catalysed by acetylglutamate kinase: W7Y_0724.
- 3-Phospho-D-glycerate <=> 3-Phospho-D-glyceroyl phosphate. ATP + 3-Phospho-D-glycerate <=> ADP + 3-Phospho-D-glyceroyl phosphate (R01512, EC 2.7.2.3). Catalysed by phosphoglycerate kinase: W7Y_0853.
- 3-Phospho-D-glycerate <=> 3-Phosphonooxypyruvate. 3-Phospho-D-glycerate + NAD+ <=> 3-Phosphonooxypyruvate + NADH + H+ (R01513, EC 1.1.1.95). Catalysed by D-3-phosphoglycerate dehydrogenase / 2-oxoglutarate reductase: W7Y_1213.
- L-Serine <=> Pyruvate. L-Serine <=> Pyruvate + Ammonia (R00220, EC 4.3.1.17, 4.3.1.19). Catalysed by L-serine dehydratase: W7Y_1012; threonine dehydratase: W7Y_1586.
- L-Serine <=> O-Phospho-L-serine. O-Phospho-L-serine + H2O <=> L-Serine + Orthophosphate (R00582, EC 3.1.3.3). Catalysed by phosphoserine phosphatase: W7Y_0639.
- O-Phospho-L-serine <=> 3-Phosphonooxypyruvate. O-Phospho-L-serine + 2-Oxoglutarate <=> 3-Phosphonooxypyruvate + L-Glutamate (R04173, EC 2.6.1.52). Catalysed by phosphoserine aminotransferase: W7Y_0455.
- L-Serine <=> L-Cysteine. L-Serine + Hydrogen sulfide <=> L-Cysteine + H2O (R00891, EC 4.2.1.22). Catalysed by cystathionine beta-synthase: W7Y_0566.
- L-Serine <=> L-Cystathionine. L-Serine + L-Homocysteine <=> L-Cystathionine + H2O (R01290, EC 4.2.1.22). Catalysed by cystathionine beta-synthase: W7Y_0566.
- L-Cystathionine <=> L-Homocysteine. L-Cystathionine + H2O <=> L-Homocysteine + Ammonia + Pyruvate (R01286, EC 4.4.1.13). Catalysed by cysteine-S-conjugate beta-lyase: W7Y_0435; cysteine-S-conjugate beta-lyase: W7Y_0952, W7Y_1074.
- 2-(2'-Methylthio)ethylmalic acid <=> 3-(2'-Methylthio)ethylmalic acid (R08620, EC 4.2.1.170). Catalysed by 3-isopropylmalate/(R)-2-methylmalate dehydratase large subunit: W7Y_0238.
- 2-Oxo-5-methylthiopentanoic acid <=> Homomethionine. 2-Oxo-5-methylthiopentanoic acid + L-Amino acid <=> Homomethionine + 2-Oxo acid (R08622, EC 2.6.1.-). Catalysed by branched-chain amino acid aminotransferase: W7Y_0899.
- L-Homocysteine <=> L-Methionine. 5-Methyltetrahydropteroyltri-L-glutamate + L-Homocysteine <=> Tetrahydropteroyltri-L-glutamate + L-Methionine (R04405, EC 2.1.1.14). Catalysed by 5-methyltetrahydropteroyltriglutamate--homocysteine methyltransferase: W7Y_0886.
- 2-Phospho-D-glycerate <=> Phosphoenolpyruvate. 2-Phospho-D-glycerate <=> Phosphoenolpyruvate + H2O (R00658, EC 4.2.1.11). Catalysed by enolase 1/2/3: W7Y_1018.
- 2-Phospho-D-glycerate <=> 3-Phospho-D-glycerate (R01518, EC 5.4.2.11). Catalysed by 2,3-bisphosphoglycerate-dependent phosphoglycerate mutase: W7Y_0448, W7Y_0754.
- Ammonia <=> L-Glutamine. L-Glutamine + H2O <=> L-Glutamate + Ammonia (R00256, EC 6.3.5.5). Catalysed by carbamoyl-phosphate synthase large subunit: W7Y_0630; carbamoyl-phosphate synthase small subunit: W7Y_0629.
- L-Proline <=> (S)-1-Pyrroline-5-carboxylate. L-Proline + NAD+ <=> (S)-1-Pyrroline-5-carboxylate + NADH + H+ (R01248, EC 1.5.1.2). Catalysed by pyrroline-5-carboxylate reductase: W7Y_1056.
- L-Proline <=> (S)-1-Pyrroline-5-carboxylate. L-Proline + NADP+ <=> (S)-1-Pyrroline-5-carboxylate + NADPH + H+ (R01251, EC 1.5.1.2). Catalysed by pyrroline-5-carboxylate reductase: W7Y_1056.
- Links sn-Glycerol 3-phosphate and Glycerol. sn-Glycerol 3-phosphate + H2O <=> Glycerol + Orthophosphate (R00841, EC 3.1.3.21). Catalysed by glycerol-1-phosphatase: W7Y_0734.
- Phosphatidate <=> CDP-diacylglycerol. CTP + Phosphatidate <=> Diphosphate + CDP-diacylglycerol (R01799, EC 2.7.7.41). Catalysed by phosphatidate cytidylyltransferase: W7Y_0780.
- Phosphatidate <=> 1-Acyl-sn-glycerol 3-phosphate. Phosphatidate + CoA <=> 1-Acyl-sn-glycerol 3-phosphate + Acyl-CoA (R02241, EC 2.3.1.51). Catalysed by 1-acyl-sn-glycerol-3-phosphate acyltransferase: W7Y_1108.
- L-Glutamate 5-semialdehyde <=> L-Glutamyl 5-phosphate. L-Glutamate 5-semialdehyde + Orthophosphate + NADP+ <=> L-Glutamyl 5-phosphate + NADPH + H+ (R03313, EC 1.2.1.41). Catalysed by glutamate-5-semialdehyde dehydrogenase: W7Y_0742.
- N-Acetyl-L-glutamate 5-semialdehyde <=> N-Acetyl-L-glutamate 5-phosphate. N-Acetyl-L-glutamate 5-semialdehyde + Orthophosphate + NADP+ <=> N-Acetyl-L-glutamate 5-phosphate + NADPH + H+ (R03443, EC 1.2.1.38). Catalysed by N-acetyl-gamma-glutamyl-phosphate reductase: W7Y_0722.
- sn-Glycerol 3-phosphate <=> Glycerone phosphate. sn-Glycerol 3-phosphate + NAD+ <=> Glycerone phosphate + NADH + H+ (R00842, EC 1.1.1.94). Catalysed by glycerol-3-phosphate dehydrogenase (NAD(P)+): W7Y_0246.
- sn-Glycerol 3-phosphate <=> Glycerone phosphate. sn-Glycerol 3-phosphate + NADP+ <=> Glycerone phosphate + NADPH + H+ (R00844, EC 1.1.1.94). Catalysed by glycerol-3-phosphate dehydrogenase (NAD(P)+): W7Y_0246.
- D-Ribulose 5-phosphate <=> D-Xylulose 5-phosphate (R01529, EC 5.1.3.1). Catalysed by ribulose-phosphate 3-epimerase: W7Y_0794.
- D-Fructose 1,6-bisphosphate <=> Glycerone phosphate + D-Glyceraldehyde 3-phosphate (R01068, EC 4.1.2.13). Catalysed by fructose-bisphosphate aldolase, class II: W7Y_0126.
- D-Glyceraldehyde 3-phosphate <=> Glycerone phosphate (R01015, EC 5.3.1.1). Catalysed by triosephosphate isomerase (TIM): W7Y_0852.
- D-Glyceraldehyde 3-phosphate <=> 3-Phospho-D-glyceroyl phosphate. D-Glyceraldehyde 3-phosphate + Orthophosphate + NAD+ <=> 3-Phospho-D-glyceroyl phosphate + NADH + H+ (R01061, EC 1.2.1.12). Catalysed by glyceraldehyde 3-phosphate dehydrogenase (phosphorylating): W7Y_1163.
- D-Glyceraldehyde 3-phosphate + D-Fructose 6-phosphate <=> D-Erythrose 4-phosphate + D-Xylulose 5-phosphate. D-Fructose 6-phosphate + D-Glyceraldehyde 3-phosphate <=> D-Erythrose 4-phosphate + D-Xylulose 5-phosphate (R01067, EC 2.2.1.1). Catalysed by transketolase: W7Y_0844.
- D-Glyceraldehyde 3-phosphate + Sedoheptulose 7-phosphate <=> D-Xylulose 5-phosphate + D-Ribose 5-phosphate. Sedoheptulose 7-phosphate + D-Glyceraldehyde 3-phosphate <=> D-Ribose 5-phosphate + D-Xylulose 5-phosphate (R01641, EC 2.2.1.1). Catalysed by transketolase: W7Y_0844.
- D-Ribose 5-phosphate <=> 5-Phospho-alpha-D-ribose 1-diphosphate. ATP + D-Ribose 5-phosphate <=> AMP + 5-Phospho-alpha-D-ribose 1-diphosphate (R01049, EC 2.7.6.1). Catalysed by ribose-phosphate pyrophosphokinase: W7Y_0745, W7Y_1495.
- D-Ribose 5-phosphate <=> D-Ribulose 5-phosphate (R01056, EC 5.3.1.6). Catalysed by ribose 5-phosphate isomerase A: W7Y_0422.
- D-Glyceraldehyde 3-phosphate + Sedoheptulose 7-phosphate <=> D-Erythrose 4-phosphate + D-Fructose 6-phosphate. Sedoheptulose 7-phosphate + D-Glyceraldehyde 3-phosphate <=> D-Erythrose 4-phosphate + D-Fructose 6-phosphate (R08575, EC 2.2.1.2). Catalysed by transaldolase: W7Y_0845.
- 2-Oxoadipate <=> Glutaryl-CoA. 2-Oxoadipate + CoA + NAD+ <=> Glutaryl-CoA + CO2 + NADH + H+ (R01933, EC 1.2.1.-). Catalysed by dihydrolipoyl dehydrogenase: W7Y_0704.
- Indole <=> L-Tryptophan. L-Serine + Indole <=> L-Tryptophan + H2O (R00674, EC 4.2.1.20). Catalysed by tryptophan synthase alpha chain: W7Y_0792; tryptophan synthase beta chain: W7Y_0791.
- Propanoyl-CoA <=> (S)-Methylmalonyl-CoA. ATP + Propanoyl-CoA + HCO3- <=> ADP + Orthophosphate + (S)-Methylmalonyl-CoA (R01859, EC 6.4.1.3). Catalysed by propionyl-CoA carboxylase beta subunit: W7Y_0317; acetyl-CoA/propionyl-CoA/long-chain acyl-CoA carboxylase, biotin carboxylase, biotin carboxyl carrier protein: W7Y_0139, W7Y_0316.
- Prephenate <=> 3-(4-Hydroxyphenyl)pyruvate. Prephenate + NAD+ <=> 3-(4-Hydroxyphenyl)pyruvate + CO2 + NADH + H+ (R01728, EC 1.3.1.12). Catalysed by prephenate dehydrogenase: W7Y_1151.
- Isocitrate <=> Oxalosuccinate. Isocitrate + NADP+ <=> Oxalosuccinate + NADPH + H+ (R01899, EC 1.1.1.42). Catalysed by isocitrate dehydrogenase: W7Y_0771.
- Oxalosuccinate <=> 2-Oxoglutarate. Oxalosuccinate <=> 2-Oxoglutarate + CO2 (R00268, EC 1.1.1.42). Catalysed by isocitrate dehydrogenase: W7Y_0771.
- D-Glucose 1-phosphate <=> alpha-D-Glucose 6-phosphate (R00959, EC 5.4.2.2). Catalysed by phosphoglucomutase: W7Y_0427.
- alpha-D-Glucose 6-phosphate <=> beta-D-Glucose 6-phosphate (R02739, EC 5.3.1.9). Catalysed by glucose-6-phosphate isomerase: W7Y_0291.
- beta-D-Glucose 6-phosphate <=> D-Glucono-1,5-lactone 6-phosphate. beta-D-Glucose 6-phosphate + NADP+ <=> D-Glucono-1,5-lactone 6-phosphate + NADPH + H+ (R02736, EC 1.1.1.363, 1.1.1.49). Catalysed by glucose-6-phosphate 1-dehydrogenase: W7Y_1040.
- D-Glucono-1,5-lactone 6-phosphate <=> 6-Phospho-D-gluconate. D-Glucono-1,5-lactone 6-phosphate + H2O <=> 6-Phospho-D-gluconate (R02035, EC 3.1.1.31). Catalysed by 6-phosphogluconolactonase: W7Y_1042.
- 6-Phospho-D-gluconate <=> D-Ribulose 5-phosphate. 6-Phospho-D-gluconate + NADP+ <=> D-Ribulose 5-phosphate + CO2 + NADPH + H+ (R01528, EC 1.1.1.44). Catalysed by 6-phosphogluconate dehydrogenase: W7Y_1043.
- 6-Phospho-D-gluconate <=> D-Ribulose 5-phosphate. 6-Phospho-D-gluconate + NAD+ <=> D-Ribulose 5-phosphate + CO2 + NADH + H+ (R10221, EC 1.1.1.343). Catalysed by 6-phosphogluconate dehydrogenase: W7Y_1043.
- beta-D-Glucose 6-phosphate <=> D-Glucono-1,5-lactone 6-phosphate. beta-D-Glucose 6-phosphate + NAD+ <=> D-Glucono-1,5-lactone 6-phosphate + NADH + H+ (R10907, EC 1.1.1.363). Catalysed by glucose-6-phosphate 1-dehydrogenase: W7Y_1040.
- alpha-D-Glucose 6-phosphate <=> beta-D-Fructose 6-phosphate (R02740, EC 5.3.1.9). Catalysed by glucose-6-phosphate isomerase: W7Y_0291.
- alpha-D-Glucose 6-phosphate <=> D-Fructose 6-phosphate (R13199, EC 5.3.1.9). Catalysed by glucose-6-phosphate isomerase: W7Y_0291.
- D-Glucose 1-phosphate <=> D-Glucose 6-phosphate (R08639, EC 5.4.2.2). Catalysed by phosphoglucomutase: W7Y_0427.
- D-Glucose 6-phosphate <=> D-Fructose 6-phosphate (R00771, EC 5.3.1.9). Catalysed by glucose-6-phosphate isomerase: W7Y_0291.
- D-Glucose 6-phosphate <=> 1D-myo-Inositol 3-phosphate (R07324, EC 5.5.1.4). Catalysed by myo-inositol-1-phosphate synthase: W7Y_0215.
- 1D-myo-Inositol 3-phosphate <=> myo-Inositol. 1D-myo-Inositol 3-phosphate + H2O <=> myo-Inositol + Orthophosphate (R01187, EC 3.1.3.25). Catalysed by myo-inositol-1(or 4)-monophosphatase: W7Y_0643.
- Starch <=> D-Glucose 1-phosphate. Starch + Orthophosphate <=> Amylose + D-Glucose 1-phosphate (R02111, EC 2.4.1.1). Catalysed by glycogen phosphorylase: W7Y_0074; 4-alpha-glucanotransferase: W7Y_0375, W7Y_1561; pullulanase: W7Y_0925, W7Y_1556.
- Starch <=> Maltose + Dextrin. Starch <=> Dextrin + Maltose (R02112, EC 3.2.1.1). Catalysed by alpha-amylase: W7Y_0954.
- Maltodextrin <=> Maltose. Maltodextrin + H2O <=> Maltose (R11262, EC 3.2.1.1). Catalysed by alpha-amylase: W7Y_0954.
- L-Homoserine <=> O-Succinyl-L-homoserine. Succinyl-CoA + L-Homoserine <=> CoA + O-Succinyl-L-homoserine (R01777, EC 2.3.1.46). Catalysed by homoserine O-succinyltransferase/O-acetyltransferase: W7Y_1434.
- O-Succinyl-L-homoserine <=> Succinate + L-Cystathionine. O-Succinyl-L-homoserine + L-Cysteine <=> L-Cystathionine + Succinate (R03260, EC 2.5.1.48). Catalysed by cystathionine gamma-synthase: W7Y_0565.
- Succinate <=> Succinyl-CoA. ATP + Succinate + CoA <=> ADP + Orthophosphate + Succinyl-CoA (R00405, EC 6.2.1.5). Catalysed by succinyl-CoA synthetase alpha subunit: W7Y_0818; succinyl-CoA synthetase beta subunit: W7Y_0819.
- Succinate <=> Fumarate. Quinone + Succinate <=> Hydroquinone + Fumarate (R02164, EC 1.3.5.1). Catalysed by succinate dehydrogenase flavoprotein subunit: W7Y_1069; succinate dehydrogenase iron-sulfur subunit: W7Y_1070.
- L-Threonine <=> Glycine. L-Threonine <=> Glycine + Acetaldehyde (R00751, EC 4.1.2.48). Catalysed by threonine aldolase: W7Y_0618.
- L-Threonine <=> 2-Oxobutanoate. L-Threonine <=> 2-Oxobutanoate + Ammonia (R00996, EC 4.3.1.19). Catalysed by threonine dehydratase: W7Y_1586.
- Aminofructose 6-phosphate <=> Iminoerythrose 4-phosphate. Aminofructose 6-phosphate + D-Ribose 5-phosphate <=> Iminoerythrose 4-phosphate + Sedoheptulose 7-phosphate (R06590, EC 2.2.1.1). Catalysed by transketolase: W7Y_0844.
- AMP <=> ADP. ATP + AMP <=> 2 ADP (R00127, EC 2.7.4.3). Catalysed by adenylate kinase: W7Y_0405.
- IMP <=> 1-(5'-Phosphoribosyl)-5-formamido-4-imidazolecarboxamide. IMP + H2O <=> 1-(5'-Phosphoribosyl)-5-formamido-4-imidazolecarboxamide (R01127, EC 3.5.4.10). Catalysed by phosphoribosylaminoimidazolecarboxamide formyltransferase / IMP cyclohydrolase: W7Y_0816.
- IMP <=> Xanthosine 5'-phosphate. IMP + NAD+ + H2O <=> Xanthosine 5'-phosphate + NADH + H+ (R01130, EC 1.1.1.205). Catalysed by IMP dehydrogenase: W7Y_0530, W7Y_0772.
- Xanthosine 5'-phosphate <=> Xanthine. Xanthosine 5'-phosphate + Diphosphate <=> Xanthine + 5-Phospho-alpha-D-ribose 1-diphosphate (R02142, EC 2.4.2.22, 2.4.2.8). Catalysed by hypoxanthine phosphoribosyltransferase: W7Y_0500; xanthine phosphoribosyltransferase: W7Y_0948.
- Xanthosine 5'-phosphate <=> Xanthosine. Xanthosine 5'-phosphate + H2O <=> Xanthosine + Orthophosphate (R02719, EC 3.1.3.5). Catalysed by 5'-nucleotidase: W7Y_0468.
- (S)-Lactate <=> Pyruvate. (S)-Lactate + NAD+ <=> Pyruvate + NADH + H+ (R00703, EC 1.1.1.27). Catalysed by L-lactate dehydrogenase: W7Y_0322, W7Y_1218.
- Ethanol <=> Acetaldehyde. Ethanol + NAD+ <=> Acetaldehyde + NADH + H+ (R00754, EC 1.1.1.1). Catalysed by acetaldehyde dehydrogenase / alcohol dehydrogenase: W7Y_0380.
- 5-Phosphoribosylamine <=> 5-Phospho-alpha-D-ribose 1-diphosphate. 5-Phosphoribosylamine + Diphosphate + L-Glutamate <=> L-Glutamine + 5-Phospho-alpha-D-ribose 1-diphosphate + H2O (R01072, EC 2.4.2.14). Catalysed by amidophosphoribosyltransferase: W7Y_0600.
- L-Leucine <=> 4-Methyl-2-oxopentanoate. L-Leucine + 2-Oxoglutarate <=> 4-Methyl-2-oxopentanoate + L-Glutamate (R01090, EC 2.6.1.42). Catalysed by branched-chain amino acid aminotransferase: W7Y_0899.
- alpha-D-Glucose <=> beta-D-Glucose (R01602, EC 5.1.3.3). Catalysed by aldose 1-epimerase: W7Y_1166.
- beta-D-Glucose <=> beta-D-Glucose 6-phosphate. Polyphosphate + beta-D-Glucose <=> Polyphosphate + beta-D-Glucose 6-phosphate (R02187, EC 2.7.1.63). Catalysed by polyphosphate glucokinase: W7Y_0694.
- Apo-[acyl-carrier protein] <=> Acyl-carrier protein. CoA + Apo-[acyl-carrier protein] <=> Adenosine 3',5'-bisphosphate + Acyl-carrier protein (R01625, EC 2.7.8.7). Catalysed by holo-[acyl-carrier protein] synthase: W7Y_0319.
- alpha-D-Glucose <=> alpha-D-Glucose 6-phosphate. Polyphosphate + alpha-D-Glucose <=> Polyphosphate + alpha-D-Glucose 6-phosphate (R02189, EC 2.7.1.63). Catalysed by polyphosphate glucokinase: W7Y_0694.
- N-Acetylornithine <=> N-Acetyl-L-glutamate 5-semialdehyde. N-Acetylornithine + 2-Oxoglutarate <=> N-Acetyl-L-glutamate 5-semialdehyde + L-Glutamate (R02283, EC 2.6.1.11). Catalysed by acetylornithine/N-succinyldiaminopimelate aminotransferase: W7Y_0725.
- Prunasin <=> Mandelonitrile. Prunasin + H2O <=> Mandelonitrile + D-Glucose (R02558, EC 3.2.1.21). Catalysed by beta-glucosidase: W7Y_0045, W7Y_1546; beta-glucosidase: W7Y_0149.
- (R,R)-Butane-2,3-diol <=> (R)-Acetoin. (R,R)-Butane-2,3-diol + NAD+ <=> (R)-Acetoin + NADH + H+ (R02946, EC 1.1.1.4). Catalysed by meso-butanediol dehydrogenase / (S,S)-butanediol dehydrogenase / diacetyl reductase: W7Y_0730.
- Prunasin <=> Amygdalin. Prunasin + D-Glucose <=> Amygdalin + H2O (R02985, EC 3.2.1.21). Catalysed by beta-glucosidase: W7Y_0045, W7Y_1546; beta-glucosidase: W7Y_0149.
- (S,S)-Butane-2,3-diol <=> (S)-Acetoin. (S,S)-Butane-2,3-diol + NAD+ <=> (S)-Acetoin + NADH + H+ (R03707, EC 1.1.1.76). Catalysed by meso-butanediol dehydrogenase / (S,S)-butanediol dehydrogenase / diacetyl reductase: W7Y_0730.
- 5-Phosphoribosylamine <=> 5'-Phosphoribosylglycinamide. ATP + 5-Phosphoribosylamine + Glycine <=> ADP + Orthophosphate + 5'-Phosphoribosylglycinamide (R04144, EC 6.3.4.13). Catalysed by phosphoribosylamine---glycine ligase: W7Y_0598.
- 5'-Phosphoribosyl-N-formylglycinamide <=> 2-(Formamido)-N1-(5'-phosphoribosyl)acetamidine. ATP + 5'-Phosphoribosyl-N-formylglycinamide + L-Glutamine + H2O <=> ADP + Orthophosphate + 2-(Formamido)-N1-(5'-phosphoribosyl)acetamidine + L-Glutamate (R04463, EC 6.3.5.3). Catalysed by phosphoribosylformylglycinamidine synthase: W7Y_0614.
- 2-(Formamido)-N1-(5'-phosphoribosyl)acetamidine <=> Aminoimidazole ribotide. ATP + 2-(Formamido)-N1-(5'-phosphoribosyl)acetamidine <=> ADP + Orthophosphate + Aminoimidazole ribotide (R04208, EC 6.3.3.1). Catalysed by phosphoribosylformylglycinamidine cyclo-ligase: W7Y_0599.
- Aminoimidazole ribotide <=> 5-Carboxyamino-1-(5-phospho-D-ribosyl)imidazole. ATP + Aminoimidazole ribotide + HCO3- <=> ADP + Orthophosphate + 5-Carboxyamino-1-(5-phospho-D-ribosyl)imidazole (R07404, EC 6.3.4.18). Catalysed by 5-(carboxyamino)imidazole ribonucleotide synthase: W7Y_0594.
- 5-Carboxyamino-1-(5-phospho-D-ribosyl)imidazole <=> 1-(5-Phospho-D-ribosyl)-5-amino-4-imidazolecarboxylate (R07405, EC 5.4.99.18). Catalysed by 5-(carboxyamino)imidazole ribonucleotide mutase: W7Y_0593.
- 1-(5-Phospho-D-ribosyl)-5-amino-4-imidazolecarboxylate <=> 1-(5'-Phosphoribosyl)-5-amino-4-(N-succinocarboxamide)-imidazole. ATP + 1-(5-Phospho-D-ribosyl)-5-amino-4-imidazolecarboxylate + L-Aspartate <=> ADP + Orthophosphate + 1-(5'-Phosphoribosyl)-5-amino-4-(N-succinocarboxamide)-imidazole (R04591, EC 6.3.2.6). Catalysed by phosphoribosylaminoimidazole-succinocarboxamide synthase: W7Y_0615.
- 1-(5'-Phosphoribosyl)-5-amino-4-(N-succinocarboxamide)-imidazole <=> 1-(5'-Phosphoribosyl)-5-amino-4-imidazolecarboxamide. 1-(5'-Phosphoribosyl)-5-amino-4-(N-succinocarboxamide)-imidazole <=> Fumarate + 1-(5'-Phosphoribosyl)-5-amino-4-imidazolecarboxamide (R04559, EC 4.3.2.2). Catalysed by adenylosuccinate lyase: W7Y_0648.
- 1-(5'-Phosphoribosyl)-5-amino-4-imidazolecarboxamide <=> 1-(5'-Phosphoribosyl)-5-formamido-4-imidazolecarboxamide. 10-Formyltetrahydrofolate + 1-(5'-Phosphoribosyl)-5-amino-4-imidazolecarboxamide <=> Tetrahydrofolate + 1-(5'-Phosphoribosyl)-5-formamido-4-imidazolecarboxamide (R04560, EC 2.1.2.3). Catalysed by phosphoribosylaminoimidazolecarboxamide formyltransferase / IMP cyclohydrolase: W7Y_0816.
- 5'-Phosphoribosylglycinamide <=> 5'-Phosphoribosyl-N-formylglycinamide. Formate + ATP + 5'-Phosphoribosylglycinamide <=> ADP + Orthophosphate + 5'-Phosphoribosyl-N-formylglycinamide (R06974, EC 6.3.1.21). Catalysed by phosphoribosylglycinamide formyltransferase 2: W7Y_0616.
- meso-2,3-Butanediol <=> (R)-Acetoin. meso-2,3-Butanediol + NAD+ <=> (R)-Acetoin + NADH + H+ (R10505, EC 1.1.1.-). Catalysed by meso-butanediol dehydrogenase / (S,S)-butanediol dehydrogenase / diacetyl reductase: W7Y_0730.
- Very-long-chain acyl-CoA <=> Very-long-chain alpha-carboxyacyl-CoA. ATP + Very-long-chain acyl-CoA + HCO3- <=> ADP + Orthophosphate + Very-long-chain alpha-carboxyacyl-CoA (R13256, EC 6.4.1.-). Catalysed by acetyl-CoA/propionyl-CoA/long-chain acyl-CoA carboxylase, biotin carboxylase, biotin carboxyl carrier protein: W7Y_0139, W7Y_0316.
- UDP-glucose <=> D-Glucose 1-phosphate. UTP + D-Glucose 1-phosphate <=> Diphosphate + UDP-glucose (R00289, EC 2.7.7.9). Catalysed by UTP--glucose-1-phosphate uridylyltransferase: W7Y_0810.
- D-Fructose <=> D-Fructose 6-phosphate. ATP + D-Fructose <=> ADP + D-Fructose 6-phosphate (R00760, EC 2.7.1.4). Catalysed by fructokinase: W7Y_1178.
- Sucrose <=> D-Fructose. Sucrose + H2O <=> D-Fructose + D-Glucose (R00801, EC 3.2.1.20, 3.2.1.26). Catalysed by alpha-glucosidase: W7Y_1560, W7Y_1567; beta-fructofuranosidase: W7Y_1245.
- Enzyme N6-(dihydrolipoyl)lysine + NAD+ <=> Enzyme N6-(lipoyl)lysine + NADH + H+ (R07618, EC 1.8.1.4). Catalysed by dihydrolipoyl dehydrogenase: W7Y_0704.

Other genes on the map
- W7Y_1529: putative glutamine amidotransferase [K07008; EC 3.5.1.118]

Modules complete in this genome
- Valine/isoleucine biosynthesis, pyruvate => valine / 2-oxobutanoate => isoleucine (M00019)
- Threonine biosynthesis, aspartate => homoserine => threonine (M00018)
- Leucine biosynthesis, 2-oxoisovalerate => 2-oxoisocaproate (M00432)
- dTDP-L-Rha biosynthesis, Glc-1P => dTDP-L-Rha (M00793)

Related pathways
- Glycolysis / Gluconeogenesis; Citrate cycle (TCA cycle); Pentose phosphate pathway; Ascorbate and aldarate metabolism; Arginine biosynthesis; Purine metabolism; Alanine, aspartate and glutamate metabolism; Glycine, serine and threonine metabolism; Monobactam biosynthesis; Cysteine and methionine metabolism; Valine, leucine and isoleucine degradation; Valine, leucine and isoleucine biosynthesis; Lysine biosynthesis; Carbapenem biosynthesis; Histidine metabolism; Phenylalanine, tyrosine and tryptophan biosynthesis; Novobiocin biosynthesis; Cyanoamino acid metabolism; Starch and sucrose metabolism; Streptomycin biosynthesis; Polyketide sugar unit biosynthesis; Acarbose and validamycin biosynthesis; Glycerophospholipid metabolism; Glyoxylate and dicarboxylate metabolism; Butanoate metabolism; Riboflavin metabolism; Pantothenate and CoA biosynthesis; Terpenoid backbone biosynthesis; Biosynthesis of various plant secondary metabolites
